Phosphonate and phosphinate metabolism in Lactobacillus helveticus (strain DPC 4571)
Subsystem of Path2Models BMID000000140544, a genome-scale metabolic model of Lactobacillus helveticus (strain DPC 4571). It holds 2 reactions and 2 genes.
The model assigns no subsystems; reactions are grouped by the KEGG pathway of their KEGG reaction, so a group may be only a fragment of its pathway. Arrows are two-way because the pipeline did not curate directions.

1. CTP:choline-phosphate cytidylyltransferase (MNXR55167_i), EC 2.7.7.15
   diphosphate(3-) + CMP-N-trimethyl-2-aminoethylphosphonate ⇌ CTP(3-) + N-Trimethyl-2-aminoethylphosphonate  (intracellular)
   Genes: lhv_0535

2. acetyl-CoA:demethylphosphinothricin N-acetyltransferase (MNXR18463_i), EC 2.3.1.-
   H(+) + CoA + N-acetyl demethylphosphinothricin ⇌ acetyl-CoA(4-) + demethyl-phosphinothricin  (intracellular)
   Genes: lhv_1946